A KEGG organism pathway
Organism: Bacillus sp. YP1 (Prokaryotes > Bacteria > Bacilli > Bacillus)
Projected from a reference pathway through KEGG orthologs, so not all of it need apply to this organism.

Reaction sequence 1:
1. Chorismate <=> Isochorismate (R01717, EC 5.4.4.2). Catalysed by isochorismate synthase: QF06_14320; menaquinone-specific isochorismate synthase: QF06_13600.
2. Isochorismate => 2-Succinyl-5-enolpyruvyl-6-hydroxy-3-cyclohexene-1-carboxylate. Isochorismate + 2-Oxoglutarate <=> 2-Succinyl-5-enolpyruvyl-6-hydroxy-3-cyclohexene-1-carboxylate + CO2 (R08165, EC 2.2.1.9). Catalysed by 2-succinyl-5-enolpyruvyl-6-hydroxy-3-cyclohexene-1-carboxylate synthase: QF06_13595.
3. 2-Succinyl-5-enolpyruvyl-6-hydroxy-3-cyclohexene-1-carboxylate => (1R,6R)-6-Hydroxy-2-succinylcyclohexa-2,4-diene-1-carboxylate. 2-Succinyl-5-enolpyruvyl-6-hydroxy-3-cyclohexene-1-carboxylate <=> (1R,6R)-6-Hydroxy-2-succinylcyclohexa-2,4-diene-1-carboxylate + Pyruvate (R08166, EC 4.2.99.20). Catalysed by 2-succinyl-6-hydroxy-2,4-cyclohexadiene-1-carboxylate synthase: QF06_13590.
4. (1R,6R)-6-Hydroxy-2-succinylcyclohexa-2,4-diene-1-carboxylate => 2-Succinylbenzoate. 2-Succinylbenzoate + H2O <=> (1R,6R)-6-Hydroxy-2-succinylcyclohexa-2,4-diene-1-carboxylate (R04031, EC 4.2.1.113). Catalysed by o-succinylbenzoate synthase: QF06_13575.
5. 2-Succinylbenzoate => 2-Succinylbenzoyl-CoA. ATP + 2-Succinylbenzoate + CoA <=> AMP + Diphosphate + 2-Succinylbenzoyl-CoA (R04030, EC 6.2.1.26). Catalysed by o-succinylbenzoate---CoA ligase: QF06_13580.
6. 2-Succinylbenzoyl-CoA <=> 1,4-Dihydroxy-2-naphthoyl-CoA. 2-Succinylbenzoyl-CoA <=> 1,4-Dihydroxy-2-naphthoyl-CoA + H2O (R07263, EC 4.1.3.36). Catalysed by naphthoate synthase: QF06_13585.
7. 1,4-Dihydroxy-2-naphthoyl-CoA => 1,4-Dihydroxy-2-naphthoate. 1,4-Dihydroxy-2-naphthoyl-CoA + H2O <=> 1,4-Dihydroxy-2-naphthoate + CoA (R07262, EC 3.1.2.28). Catalysed by 1,4-dihydroxy-2-naphthoyl-CoA hydrolase: QF06_14165.
8. 1,4-Dihydroxy-2-naphthoate + all-trans-Polyprenyl diphosphate => Demethylmenaquinol. all-trans-Polyprenyl diphosphate + 1,4-Dihydroxy-2-naphthoate <=> Demethylmenaquinol + Diphosphate + CO2 (R10757, EC 2.5.1.74). Catalysed by 1,4-dihydroxy-2-naphthoate polyprenyltransferase: QF06_17710.
9. Demethylmenaquinol => Menaquinol. Demethylmenaquinol + S-Adenosyl-L-methionine <=> Menaquinol + S-Adenosyl-L-homocysteine (R09736, EC 2.1.1.163). Catalysed by demethylmenaquinone methyltransferase / 2-methoxy-6-polyprenyl-1,4-benzoquinol methylase: QF06_09570.

Further reactions:
2-Methoxy-6-all-trans-polyprenyl-1,4-benzoquinol => 5-Methoxy-2-methyl-3-(all-trans-polyprenyl)benzene-1,4-diol. S-Adenosyl-L-methionine + 2-Methoxy-6-all-trans-polyprenyl-1,4-benzoquinol <=> S-Adenosyl-L-homocysteine + 5-Methoxy-2-methyl-3-(all-trans-polyprenyl)benzene-1,4-diol (R09737, EC 2.1.1.201). Catalysed by demethylmenaquinone methyltransferase / 2-methoxy-6-polyprenyl-1,4-benzoquinol methylase: QF06_09570.
4-Hydroxy-3-polyprenylbenzoate => 2-Polyprenylphenol. 2-Polyprenylphenol + CO2 <=> 4-Hydroxy-3-polyprenylbenzoate (R04985, EC 4.1.1.98). Catalysed by flavin prenyltransferase: QF06_00770.
Phylloquinone => Phylloquinol. Phylloquinone + NADH + H+ <=> Phylloquinol + NAD+ (R03816, EC 1.6.5.2). Catalysed by NAD(P)H dehydrogenase (quinone): QF06_03450.
Menaquinone => Menaquinol. Menaquinone + H+ + NADH <=> Menaquinol + NAD+ (R02964, EC 1.6.5.2). Catalysed by NAD(P)H dehydrogenase (quinone): QF06_03450.
2-Polyprenyl-6-methoxy-1,4-benzoquinone + S-Adenosyl-L-methionine <=> 2-Polyprenyl-3-methyl-6-methoxy-1,4-benzoquinone + S-Adenosyl-L-homocysteine (R08774). Catalysed by demethylmenaquinone methyltransferase / 2-methoxy-6-polyprenyl-1,4-benzoquinol methylase: QF06_09570.

Compounds on the reference map, across all species:
L-Tyrosine; 4-Hydroxybenzoate; p-Coumaroyl-CoA; Chorismate; Geranyl diphosphate; Geranylgeranyl diphosphate; Ubiquinol; trans-Cinnamate; Homogentisate; 4-Coumarate; Menaquinone; Isochorismate; 3-(4-Hydroxyphenyl)pyruvate; Phylloquinone; alpha-Tocopherol; gamma-Tocopherol; 2-Succinylbenzoate; 4-Hydroxybenzoyl-CoA; 2-Succinylbenzoyl-CoA; Phylloquinol; 1,4-Dihydroxy-2-naphthoate; (R)-3-(4-Hydroxyphenyl)lactate; 4-(beta-D-Glucosyloxy)benzoate; all-trans-Nonaprenyl diphosphate; Phytyl diphosphate; 2-Polyprenylphenol; (1R,6R)-6-Hydroxy-2-succinylcyclohexa-2,4-diene-1-carboxylate; Menaquinol; all-trans-Polyprenyl diphosphate; 4-Hydroxy-3-polyprenylbenzoate; Vitamin K1 epoxide; Spirodilactone; Geranylhydroquinone; 2-Phytyl-1,4-naphthoquinone; delta-Tocopherol; beta-Tocopherol; alpha-Tocotrienol; beta-Tocotrienol; gamma-Tocotrienol; delta-Tocotrienol; 1,4-Dihydroxy-2-naphthoyl-CoA; 2-Methyl-6-phytylquinol; 2,3-Dimethyl-5-phytylquinol; 2-Succinyl-5-enolpyruvyl-6-hydroxy-3-cyclohexene-1-carboxylate; Plastoquinol-9; Futalosine; Dehypoxanthine futalosine; Cyclic dehypoxanthine futalosine; 1,4-Dihydroxy-6-naphthoate; Shikonin; 2-Polyprenyl-6-hydroxyphenol; 2-Polyprenyl-6-methoxyphenol; 3,4-Dihydroxy-5-polyprenylbenzoate; 3-Methoxy-4-hydroxy-5-polyprenylbenzoate; 2-Methyl-6-solanyl-1,4-benzoquinol; Geranyl-hydroxybenzoate; 3''-Hydroxy-geranylhydroquinone; Deoxyshikonin; Dihydroechinofuran; Dihydroshikonofuran; Demethylmenaquinol; 2-Methoxy-6-all-trans-polyprenyl-1,4-benzoquinol; 5-Methoxy-2-methyl-3-(all-trans-polyprenyl)benzene-1,4-diol; 2,3-Epoxymenaquinone; 6-Geranylgeranyl-2-methylbenzene-1,4-diol; 6-Geranylgeranyl-2,3-dimethylbenzene-1,4-diol; 3-[(1-Carboxyvinyl)oxy]benzoate; 6-Amino-6-deoxyfutalosine; Demethylphylloquinol; 3-Demethylubiquinol; 2-Carboxy-1,4-naphthoquinone

This pathway is Ubiquinone and other terpenoid-quinone biosynthesis - Bacillus sp. YP1.
KEGG pathway bacy00130
Class: Metabolism > Metabolism of cofactors and vitamins

Ubiquinone (UQ), also called coenzyme Q, and plastoquinone (PQ) are electron carriers in oxidative phosphorylation and photosynthesis, respectively. The quinoid nucleus of ubiquinone is derived from the shikimate pathway; 4-hydroxybenzoate is directly formed from chorismate in bacteria, while it can be formed from either chorismate or tyrosine in yeast. The following biosynthesis of terpenoid moiety involves reactions of prenylation, decarboxylation, and three hydroxylations alternating with three methylations. The order of these reactions are somewhat different between bacteria and yeast. Phylloquinone (vitamin K1), menaquinone (vitamin K2), and tocopherol (vitamin E) are fat-soluble vitamins. Phylloquinone is a compound present in all photosynthetic plants serving as a cofactor for photosystem I-mediated electron transport. Menaquinone is an obligatory component of the electron-transfer pathway in bacteria.

Modules complete in this genome:
Menaquinone biosynthesis, chorismate (+ polyprenyl-PP) => menaquinol (M00116)

Related pathways:
Oxidative phosphorylation; Phenylalanine, tyrosine and tryptophan biosynthesis; Terpenoid backbone biosynthesis
